Pentose phosphate pathway in Bacillus thuringiensis serovar pondicheriensis BGSC 4BA1
Subsystem of AGORA2 Bacillus thuringiensis serovar pondicheriensis BGSC 4BA1, a genome-scale metabolic model of Bacillus thuringiensis serovar pondicheriensis BGSC 4BA1, version 2.01. It holds 21 reactions and 22 genes.

reaction | equation | compartment | EC | gene rule | PMID
Deoxyribokinase | ATP + 2-deoxy-D-ribose -> 2-deoxy-D-ribose 5-phosphate(2-) + ADP + H+ | cytosol | 2.7.1.15 | BTHUR0010_RS02895 | -
2-Deoxy-D-ribose-5-phosphate acetaldehyde-lyase | 2-deoxy-D-ribose 5-phosphate(2-) <-> Acetaldehyde + Glyceraldehyde 3-phosphate | cytosol | 4.1.2.4 | BTHUR0010_RS09015 | -
Transaldolase | Glyceraldehyde 3-phosphate + Sedoheptulose 7-phosphate <-> D-Erythrose 4-phosphate + D-Fructose 6-phosphate | cytosol | 2.2.1.2 | 527029.3.4271_41.peg or 527029.3.851_41.peg | -
Sedoheptulose 1,7-bisphosphate D-glyceraldehyde-3-phosphate-lyase | Sedoheptulose 1,7-bisphosphate <-> Dihydroxyacetone phosphate + D-Erythrose 4-phosphate | cytosol | 4.1.2.13 | BTHUR0010_RS25840 | -
Transketolase | D-Erythrose 4-phosphate + D-xylulose 5-phosphate(2-) <-> D-Fructose 6-phosphate + Glyceraldehyde 3-phosphate | cytosol | 2.2.1.1 | 527029.3.4269_42.peg or 527029.3.4379_42.peg | -
Transketolase | alpha-D-Ribose 5-phosphate + D-xylulose 5-phosphate(2-) <-> Glyceraldehyde 3-phosphate + Sedoheptulose 7-phosphate | cytosol | 2.2.1.1 | 527029.3.4269_42.peg or 527029.3.4379_42.peg | -
ATPSedoheptulose 7-phosphate 1-phosphotransferase | ATP + Sedoheptulose 7-phosphate -> ADP + H+ + Sedoheptulose 1,7-bisphosphate | cytosol | 2.7.1.11 | BTHUR0010_RS22345 | -
2-Deoxy-D-Ribose 1-Phosphate 1, 5-Phosphomutase Ec:5.4.2.7 | 2-Deoxy-D-ribose 1-phosphate <-> 2-deoxy-D-ribose 5-phosphate(2-) | cytosol | 5.4.2.7 | BTHUR0010_RS19770 | -
beta-D-Glucose-6-phosphateNADP+ 1-oxoreductase | beta-D-glucose 6-phosphate + NADP+ <-> 6-phospho-D-glucono-1,5-lactone + H+ + NADPH | cytosol | 1.1.1.49 | 527029.3.4268_46.peg | -
6-Phosphogluconolactonase | 6-phospho-D-glucono-1,5-lactone + H2O -> 6-Phospho-D-gluconate + H+ | cytosol | 3.1.1.31 | 527029.3.4274_32.peg | -
Phosphogluconate Dehydrogenase | 6-Phospho-D-gluconate + NADP+ -> CO2 + NADPH + D-ribulose 5-phosphate(2-) | cytosol | 1.1.1.351, 1.1.1.44 | 527029.3.3344_18.peg or 527029.3.4270_18.peg | -
Ribulose 5-Phosphate 3-Epimerase | D-ribulose 5-phosphate(2-) <-> D-xylulose 5-phosphate(2-) | cytosol | 5.1.3.1 | BTHUR0010_RS18585 | -
Ribose-5-Phosphate Isomerase | alpha-D-Ribose 5-phosphate <-> D-ribulose 5-phosphate(2-) | cytosol | 5.3.1.6 | 527029.3.3519_39.peg | -
glucose 6-phosphate dehydrogenase | D-Glucose 6-phosphate + NADP+ -> 6-phospho-D-glucono-1,5-lactone + H+ + NADPH | cytosol | - | 527029.3.4268_46.peg | -
beta-D-Glucose:NAD+ 1-oxoreductase | beta D-glucose + NAD+ <-> Gluconolactone + H+ + NADH | cytosol | 1.1.1.47 | 527029.3.5591_16.peg | -
D-Glucono-1,5-lactone lactonohydrolase | Gluconolactone + H2O <-> D-gluconate + H+ | cytosol | 3.1.1.17 | BTHUR0010_RS12375 | -
gluconokinase | ATP + D-gluconate -> 6-Phospho-D-gluconate + ADP + H+ | cytosol | 2.7.1.12 | BTHUR0010_RS10810 or BTHUR0010_RS00750 or BTHUR0010_RS10815 or BTHUR0010_RS16600 | -
beta-D-Glucose:NADP+ 1-oxoreductase | beta D-glucose + NADP+ <-> Gluconolactone + H+ + NADPH | cytosol | 1.1.1.47 | 527029.3.5591_16.peg | -
Phosphopentomutase | alpha-D-Ribose 1-phosphate <-> alpha-D-Ribose 5-phosphate | cytosol | 5.4.2.-, 5.4.2.2, 5.4.2.7 | BTHUR0010_RS19770 | -
Phosphoribosylpyrophosphate Synthetase | ATP + alpha-D-Ribose 5-phosphate <-> AMP + H+ + 5-Phospho-alpha-D-ribose 1-diphosphate | cytosol | 2.7.6.1 | BTHUR0010_RS00245 | -
Ribokinase | ATP + D-ribose -> ADP + H+ + alpha-D-Ribose 5-phosphate | cytosol | 2.7.1.15 | BTHUR0010_RS02895 | -

Genes: BTHUR0010_RS02895, BTHUR0010_RS09015, BTHUR0010_RS25840, BTHUR0010_RS12375, 527029.3.4268_46.peg, 527029.3.3344_18.peg, 527029.3.4270_18.peg, BTHUR0010_RS10810, BTHUR0010_RS00750, BTHUR0010_RS10815, BTHUR0010_RS16600, 527029.3.5591_16.peg, BTHUR0010_RS22345, 527029.3.4274_32.peg, BTHUR0010_RS19770, BTHUR0010_RS00245, BTHUR0010_RS18585, 527029.3.3519_39.peg, 527029.3.4271_41.peg, 527029.3.851_41.peg, 527029.3.4269_42.peg, 527029.3.4379_42.peg